Phenylpropanoid biosynthesis in Shigella flexneri 2a str. 301
Subsystem of 198214.7 (emmamglass/ProbioticsAndWomensHealth), a genome-scale metabolic model of Shigella flexneri 2a str. 301. It holds 3 reactions and 6 genes.
The model file names no subsystems; reactions are grouped by the subsystem or pathway that their identifiers have in BiGG, VMH, KEGG or MetaCyc, so a group may be only a fragment of its pathway.
Identifiers like sfl:SF2217 are KEGG genes, often of other species, which seem to stand in for this genome's matching genes.

1. Beta-D-Glucosyl-2-Coumarinate Glucohydrolase (rxn33569_c), EC 3.2.1.21
   beta-D-Glucosyl-2-coumarinate + H2O <-> 2-Coumarinate + beta-D-Glucose  (cytosol)
   Genes: sfl:SF2217 or lxy:O159_27230 or noa:BKM31_32915 or now:GBF35_11770

2. phenylacrylic acid decarboxylase (rxn02118_c), EC 4.1.1.-
   4-Coumarate + H+ -> 4-Vinylphenol + CO2  (cytosol)
   Genes: sfl:SF2387 or eoi:ECO111_3463

3. rxn02415 (rxn02415_c), EC 4.1.1.-
   Caffeate + H+ -> 3,4-Dihydroxystyrene + CO2  (cytosol)
   Genes: sfl:SF2387 or eoi:ECO111_3463